Purine metabolism - Cellulomonas sp. ATA003
KEGG pathway cela00230
Organism: Cellulomonas sp. ATA003 (Prokaryotes > Bacteria > Actinomycetota > Cellulomonas)
The steps and any description are KEGG's general ones. This genome's genes are matched to them by orthology.
Only part of this genome's gene assignments is listed here.
Class: Metabolism > Nucleotide metabolism

Guanine ribonucleotide biosynthesis, IMP => GDP,GTP (module M00050, complete in this genome):
1) IMP => Xanthosine 5'-phosphate. IMP + NAD+ + H2O <=> Xanthosine 5'-phosphate + NADH + H+ (R01130, EC 1.1.1.205). Catalysed by IMP dehydrogenase: guaB (REH70_01760).
2) Xanthosine 5'-phosphate => GMP. ATP + Xanthosine 5'-phosphate + Ammonia <=> AMP + Diphosphate + GMP (R01230, EC 6.3.5.2). Catalysed by GMP synthase (glutamine-hydrolysing): guaA (REH70_01845). Alternatively: ATP + Xanthosine 5'-phosphate + L-Glutamine + H2O <=> AMP + Diphosphate + GMP + L-Glutamate (R01231, EC 6.3.5.2). Catalysed by GMP synthase (glutamine-hydrolysing): guaA.
3) GMP <=> GDP. ATP + GMP <=> ADP + GDP (R00332, EC 2.7.4.8). Catalysed by guanylate kinase: gmk (REH70_10095).
4) GDP <=> GTP. ATP + GDP <=> ADP + GTP (R00330, EC 2.7.4.6). Catalysed by nucleoside-diphosphate kinase: ndk (REH70_14680).

Deoxyribonucleotide biosynthesis, ADP/GDP/CDP/UDP => dATP/dGTP/dCTP/dUTP (module M00053, complete in this genome):
1) ADP => dADP. dADP + Thioredoxin disulfide + H2O <=> Thioredoxin + ADP (R02017, EC 1.17.4.1). Catalysed by ribonucleoside-diphosphate reductase alpha chain: nrdE (REH70_00105); ribonucleoside-diphosphate reductase beta chain: nrdF (REH70_00110).
2) dADP <=> dATP. ATP + dADP <=> ADP + dATP (R01137, EC 2.7.4.6). Catalysed by nucleoside-diphosphate kinase: ndk.
3) New starting compound: GDP => dGDP. dGDP + Thioredoxin disulfide + H2O <=> GDP + Thioredoxin (R02019, EC 1.17.4.1). Catalysed by ribonucleoside-diphosphate reductase alpha chain: nrdE; ribonucleoside-diphosphate reductase beta chain: nrdF.
4) dGDP <=> dGTP. ATP + dGDP <=> ADP + dGTP (R01857, EC 2.7.4.6). Catalysed by nucleoside-diphosphate kinase: ndk.
5) New starting compound: CDP => dCDP. dCDP + Thioredoxin disulfide + H2O <=> Thioredoxin + CDP (R02024, EC 1.17.4.1). Catalysed by ribonucleoside-diphosphate reductase alpha chain: nrdE; ribonucleoside-diphosphate reductase beta chain: nrdF.
6) dCDP => dCTP. ATP + dCDP <=> ADP + dCTP (R02326, EC 2.7.4.6). Catalysed by nucleoside-diphosphate kinase: ndk.
7) New starting compound: UDP => dUDP. dUDP + Thioredoxin disulfide + H2O <=> Thioredoxin + UDP (R02018, EC 1.17.4.1). Catalysed by ribonucleoside-diphosphate reductase alpha chain: nrdE; ribonucleoside-diphosphate reductase beta chain: nrdF.
8) dUDP => dUTP. ATP + dUDP <=> ADP + dUTP (R02331, EC 2.7.4.6). Catalysed by nucleoside-diphosphate kinase: ndk.

Adenine ribonucleotide biosynthesis, IMP => ADP,ATP (module M00049, partly present):
1) IMP => N6-(1,2-Dicarboxyethyl)-AMP. Reaction R01135.
2) N6-(1,2-Dicarboxyethyl)-AMP => AMP. N6-(1,2-Dicarboxyethyl)-AMP <=> Fumarate + AMP (R01083, EC 4.3.2.2). Catalysed by adenylosuccinate lyase: purB (REH70_19610).
3) AMP <=> ADP. Reaction R00127 or R00333.
4) ADP <=> ATP. ATP + NDP <=> ADP + Nucleoside triphosphate (R00331, EC 2.7.4.6). Catalysed by nucleoside-diphosphate kinase: ndk.

Further reactions:
5-Phospho-alpha-D-ribose 1-diphosphate + L-Glutamine => 5-Phosphoribosylamine. 5-Phosphoribosylamine + Diphosphate + L-Glutamate <=> L-Glutamine + 5-Phospho-alpha-D-ribose 1-diphosphate + H2O (R01072, EC 2.4.2.14). Catalysed by amidophosphoribosyltransferase: purF (REH70_17740).
5'-Phosphoribosyl-N-formylglycinamide => 2-(Formamido)-N1-(5'-phosphoribosyl)acetamidine. ATP + 5'-Phosphoribosyl-N-formylglycinamide + L-Glutamine + H2O <=> ADP + Orthophosphate + 2-(Formamido)-N1-(5'-phosphoribosyl)acetamidine + L-Glutamate (R04463, EC 6.3.5.3). Catalysed by phosphoribosylformylglycinamidine synthase subunit PurS: purS (REH70_18020); phosphoribosylformylglycinamidine synthase subunit PurL: purL (REH70_17790).
1-(5'-Phosphoribosyl)-5-amino-4-(N-succinocarboxamide)-imidazole <=> 1-(5'-Phosphoribosyl)-5-amino-4-imidazolecarboxamide. 1-(5'-Phosphoribosyl)-5-amino-4-(N-succinocarboxamide)-imidazole <=> Fumarate + 1-(5'-Phosphoribosyl)-5-amino-4-imidazolecarboxamide (R04559, EC 4.3.2.2). Catalysed by adenylosuccinate lyase: purB.
Hypoxanthine => IMP. IMP + Diphosphate <=> Hypoxanthine + 5-Phospho-alpha-D-ribose 1-diphosphate (R01132, EC 2.4.2.8). Catalysed by hypoxanthine phosphoribosyltransferase: hpt (REH70_17070).
Xanthine => Xanthosine 5'-phosphate. Xanthosine 5'-phosphate + Diphosphate <=> Xanthine + 5-Phospho-alpha-D-ribose 1-diphosphate (R02142, EC 2.4.2.8). Catalysed by hypoxanthine phosphoribosyltransferase: hpt.
Guanine => GMP. GMP + Diphosphate <=> Guanine + 5-Phospho-alpha-D-ribose 1-diphosphate (R01229, EC 2.4.2.8). Catalysed by hypoxanthine phosphoribosyltransferase: hpt.
dGMP <=> dGDP. ATP + dGMP <=> ADP + dGDP (R02090, EC 2.7.4.8). Catalysed by guanylate kinase: gmk.
N6-Succino-2-amino-2'-deoxyadenylate => dZMP. N6-Succino-2-amino-2'-deoxyadenylate <=> dZMP + Fumarate (R12851, EC 4.3.2.2). Catalysed by adenylosuccinate lyase: purB.
dZMP => dZDP. dZMP + ATP <=> dZDP + ADP (R12852, EC 2.7.4.8). Catalysed by guanylate kinase: gmk.
dZDP => dZTP. dZDP + ATP <=> dZTP + ADP (R12853, EC 2.7.4.6). Catalysed by nucleoside-diphosphate kinase: ndk.
IDP <=> ITP. ATP + IDP <=> ADP + ITP (R00722, EC 2.7.4.6). Catalysed by nucleoside-diphosphate kinase: ndk.
dIDP <=> dITP. ATP + dIDP <=> ADP + dITP (R03530, EC 2.7.4.6). Catalysed by nucleoside-diphosphate kinase: ndk.

Modules complete in this genome:
Guanine ribonucleotide biosynthesis, IMP => GDP,GTP (M00050)
Deoxyribonucleotide biosynthesis, ADP/GDP/CDP/UDP => dATP/dGTP/dCTP/dUTP (M00053)
